One subsystem of AGORA2 Streptococcus agalactiae BSU178, a genome-scale metabolic model of Streptococcus agalactiae BSU178, version 2.01: 18 reactions and 2 genes.

1. Hydrolysis of L-alanyl-L-aspartate, EC 3.4.11.23
   L-alanyl-L-aspartate + H2O <=> L-alanine + L-aspartate  (cytosol)
   Genes: QOR44_RS04050 or SAG0104_RS122265
   MetaNetX MNXR63966

2. Hydrolysis of L-alanyl-L-glutamine, EC 3.4.11.23
   L-alanyl-L-glutamine + H2O <=> L-alanine + L-glutamine  (cytosol)
   Genes: QOR44_RS04050 or SAG0104_RS122265
   MetaNetX MNXR63967

3. Hydrolysis of L-alanyl-L-glutamate, EC 3.4.11.23
   L-alanyl-L-glutamate + H2O <=> L-alanine + L-glutamate  (cytosol)
   Genes: QOR44_RS04050 or SAG0104_RS122265
   MetaNetX MNXR46338

4. Hydrolysis of L-alanylglycine, EC 3.4.11.23
   L-alanylglycine + H2O <=> L-alanine + Glycine  (cytosol)
   Genes: SAG0104_RS122265 or QOR44_RS04050
   MetaNetX MNXR63968

5. Hydrolysis of L-alanyl-L-histidine, EC 3.4.11.23
   L-alanyl-L-histidine + H2O <=> L-alanine + L-histidine  (cytosol)
   Genes: QOR44_RS04050 or SAG0104_RS122265
   MetaNetX MNXR63969

6. Hydrolysis of L-alanyl-L-leucine, EC 3.4.11.23
   L-alanyl-L-leucine + H2O <=> L-alanine + L-leucine  (cytosol)
   Genes: SAG0104_RS122265 or QOR44_RS04050
   MetaNetX MNXR14387

7. Hydrolysis of L-alanyl-L-threonine, EC 3.4.11.23
   L-alanyl-L-threonine + H2O <=> L-alanine + L-threonine  (cytosol)
   Genes: SAG0104_RS122265 or QOR44_RS04050
   MetaNetX MNXR80879

8. Hydrolysis of L-methionyl-L-alanine, EC 3.4.11.23
   H2O + L-methionyl-L-alanine <=> L-alanine + L-methionine  (cytosol)
   Genes: QOR44_RS04050 or SAG0104_RS122265
   MetaNetX MNXR80876

9. Hydrolysis of Glycyl-L-methionine, EC 3.4.11.23
   Glycyl-L-methionine + H2O <=> Glycine + L-methionine  (cytosol)
   Genes: QOR44_RS04050 or SAG0104_RS122265
   MetaNetX MNXR63965

10. Hydrolysis of Glycyl-L-asparagine, EC 3.4.11.23
   Glycyl-L-asparagine + H2O <=> L-asparagine + Glycine  (cytosol)
   Genes: SAG0104_RS122265 or QOR44_RS04050
   MetaNetX MNXR63971

11. Hydrolysis of Glycyl-L-aspartate, EC 3.4.11.23
   Glycyl-L-aspartate + H2O <=> L-aspartate + Glycine  (cytosol)
   Genes: QOR44_RS04050 or SAG0104_RS122265
   MetaNetX MNXR63975

12. Hydrolysis of Glycyl-L-glutamine, EC 3.4.11.23
   Glycyl-L-glutamine + H2O <=> L-glutamine + Glycine  (cytosol)
   Genes: SAG0104_RS122265 or QOR44_RS04050
   MetaNetX MNXR63972

13. Hydrolysis of Glycyl-L-glutamate, EC 3.4.11.23
   Glycyl-L-glutamate + H2O <=> L-glutamate + Glycine  (cytosol)
   Genes: SAG0104_RS122265 or QOR44_RS04050
   MetaNetX MNXR63973

14. Hydrolysis of Glycylleucine, EC 3.4.11.2
   Glycylleucine + H2O <=> Glycine + L-leucine  (cytosol)
   Genes: QOR44_RS04050 or SAG0104_RS122265
   MetaNetX MNXR100349

15. Hydrolysis of Glycylphenylalanine, EC 3.4.11.2
   Glycylphenylalanine + H2O <=> Glycine + L-phenylalanine  (cytosol)
   Genes: SAG0104_RS122265 or QOR44_RS04050
   MetaNetX MNXR100357

16. Hydrolysis of Prolylglycine, EC 3.4.13.18
   Glycylproline + H2O <=> Glycine + L-proline  (cytosol)
   Genes: SAG0104_RS122265 or QOR44_RS04050
   MetaNetX MNXR100360

17. Hydrolysis of Glycyl-L-tyrosine, EC 3.4.11.23
   Glycyl-L-tyrosine + H2O <=> Glycine + L-tyrosine  (cytosol)
   Genes: QOR44_RS04050 or SAG0104_RS122265
   MetaNetX MNXR29607

18. Gly-Cys aminopeptidase
   Gly-Cys + H2O => L-cysteine + Glycine  (cytosol)
   Genes: QOR44_RS04050 or SAG0104_RS122265
   MetaNetX MNXR29604

Genes: QOR44_RS04050, SAG0104_RS122265

Subsystem: Peptide metabolism